401472.3 (emmamglass/ProbioticsAndWomensHealth): Ubiquinone and other terpenoid-quinone biosynthesis
Organism: Corynebacterium ureicelerivorans
21 reactions and 16 genes.
The model file names no subsystems; reactions are grouped by the subsystem or pathway that their identifiers have in BiGG, VMH, KEGG or MetaCyc, so a group may be only a fragment of its pathway.
Identifiers like cuv:CUREI_01330 are KEGG genes, often of other species, which seem to stand in for this genome's matching genes.

1. (1R,6R)-6-hydroxy-2-succinylcyclohexa-2,4-diene-1-carboxylate hydrolyase (2-succinylbenzoate-forming) (rxn20471_c), EC 4.2.1.113
   SHCHC → Succinylbenzoate + H2O  (cytosol)
   Genes: cuv:CUREI_01330

2. O-Succinylbenzoate:CoA ligase (AMP-forming) (rxn02831_c), EC 6.2.1.26
   Succinylbenzoate + ATP + CoA → Succinylbenzoyl-CoA + PPi + AMP + H+  (cytosol)
   Genes: cuv:CUREI_01275

3. Naphthoate Synthase (rxn32673_c), EC 4.1.3.36
   Succinylbenzoyl-CoA + H+ ⇌ H2O + 1,4-Dihydroxy-2-naphthoyl-CoA  (cytosol)
   Genes: cuv:CUREI_01320

4. 1,4-dihydroxy-2-naphthoyl-CoA hydrolase (rxn25494_c), EC 3.1.2.28
   1,4-Dihydroxy-2-naphthoyl-CoA + H2O → CoA + H+ + 1-4-Dihydroxy-2-naphthoate  (cytosol)
   Genes: cuv:CUREI_05985

5. rxn04673 (rxn04673_c), EC 2.5.1.-
   1-4-Dihydroxy-2-naphthoate + Phytyl diphosphate → Demethylphylloquinone + CO2 + PPi + 2 H+  (cytosol)
   Genes: dun:FDZ78_05800 or cuv:CUREI_01210

6. rxn04674 (rxn04674_c), EC 2.1.1.163
   S-Adenosyl-L-methionine + Demethylphylloquinone → Vitamin K1 + S-Adenosyl-homocysteine + H+  (cytosol)
   Genes: cuv:CUREI_01420 or ams:AMIS_2800

7. R05614 (rxn32357_c), EC 2.1.1.64
   2-Octaprenyl-3-methyl-5-hydroxy-6-methoxy-1,4-benzoquinone + S-Adenosyl-L-methionine ⇌ Ubiquinone-8 + S-Adenosyl-homocysteine + 3 H+  (cytosol)
   Genes: pgz:C2E15_14265 or sna:Snas_0147

8. S-Adenosyl-L-Methionine:3-(All-Trans-Octaprenyl)Benzene-1,2-Diol 2-O-Methyltransferase (rxn03395_c), EC 2.1.1.222
   2-Octaprenyl-6-hydroxyphenol + S-Adenosyl-L-methionine ⇌ 2-Octaprenyl-6-methoxyphenol + S-Adenosyl-homocysteine + H+  (cytosol)
   Genes: pgz:C2E15_14265 or sna:Snas_0147

9. S-Adenosyl-L-Methionine:3-Polyprenylcatechol 1-O-Methyltransferase; (rxn33220_c), EC 2.1.1.-, 2.1.1.222
   3-Polyprenylcatechol + S-Adenosyl-L-methionine ⇌ 2-Polyprenyl-6-methoxyphenol + S-Adenosyl-homocysteine + H+  (cytosol)
   Genes: pgz:C2E15_14265 or sna:Snas_0147

10. R08781 (rxn15785_c), EC 2.1.1.114, 2.1.1.64
   2-Polyprenyl-3-methyl-5-hydroxy-6-methoxy-1,4-benzoquinone + S-Adenosyl-L-methionine ⇌ S-Adenosyl-homocysteine + Q  (cytosol)
   Genes: pgz:C2E15_14265 or sna:Snas_0147

11. R08774 (rxn15783_c), EC 2.1.1.201
   2-Polyprenyl-6-methoxy-1,4-benzoquinone + S-Adenosyl-L-methionine ⇌ 2-Polyprenyl-3-methyl-6-methoxy-1,4-benzoquinone + S-Adenosyl-homocysteine + H+  (cytosol)
   Genes: cuv:CUREI_01420 or ams:AMIS_2800

12. S-Adenosyl-L-Methione:Demethylmenaquinone Methyltransferase (rxn06831_c), EC 2.1.1.163
   S-Adenosyl-L-methionine + 2dmmq7 ⇌ S-Adenosyl-homocysteine + H+ + mql7  (cytosol)
   Genes: cuv:CUREI_01420 or ams:AMIS_2800

13. S-adenosyl-L-methione:demethylmenaquinol methyltransferase (rxn16584_c), EC 2.1.1.163
   Demethylmenaquinol + S-Adenosyl-L-methionine ⇌ S-Adenosyl-homocysteine + H+ + Menaquinol  (cytosol)
   Genes: cuv:CUREI_01420 or ams:AMIS_2800

14. Nadh:Menaquinone Oxidoreductase (rxn11156_c), EC 1.6.5.2
   mql7 + NADH + H+ ⇌ Menaquinol + NAD  (cytosol)
   Genes: pact:CA264_10595

15. Tyrosine Transaminase (rxn37937_c), EC 2.6.1.1, 2.6.1.5, 2.6.1.57
   L-Tyrosine + 2-Oxoglutarate ⇌ p-hydroxyphenylpyruvate + L-Glutamate  (cytosol)
   Genes: cuv:CUREI_04055

16. Menf (rxn19940_c), EC 5.4.4.2, 5.4.99.6
   Chorismate ⇌ Isochorismate  (cytosol)
   Genes: cuv:CUREI_05375

17. Sephchc Synthase (rxn17648_c), EC 2.2.1.9
   2-Oxoglutarate + H+ + Isochorismate → 2-Succinyl-5-enolpyruvyl-6-hydroxy-3-cyclohexene-1-carboxylate + CO2  (cytosol)
   Genes: cuv:CUREI_01380

18. R08588 (rxn15754_c), EC 1.21.-.-
   Dehypoxanthine futalosine → Cyclic de-hypoxanthine futalosine + 2 H+  (cytosol)
   Genes: tts:Ththe16_1102

19. RXN-2562 (rxn23800_c), EC 2.1.1.95
   delta-Tocopherol + S-Adenosyl-L-methionine → beta-Tocopherol + S-Adenosyl-homocysteine + H+  (cytosol)
   Genes: ery:CP97_05405

20. S-adenosyl-L-methionine:gamma-tocopherol 5-O-methyltransferase (rxn27334_c), EC 2.1.1.95
   gamma-Tocopherol + S-Adenosyl-L-methionine → Vitamin E + S-Adenosyl-homocysteine + H+  (cytosol)
   Genes: ery:CP97_05405

21. rxn03397_c, EC 2.1.1.201
   2-Octaprenyl-6-methoxy-1,4-benzoquinone + S-Adenosyl-L-methionine → 2-Octaprenyl-3-methyl-6-methoxy-1,4-benzoquinone + S-Adenosyl-homocysteine + H+  (cytosol)
   Genes: cuv:CUREI_01420 or ams:AMIS_2800

Genes: cuv:CUREI_01330, cuv:CUREI_04055, cuv:CUREI_05375, dun:FDZ78_05800, cuv:CUREI_01210, pgz:C2E15_14265, sna:Snas_0147, tts:Ththe16_1102, cuv:CUREI_01380, ery:CP97_05405, cuv:CUREI_05985, pact:CA264_10595, cuv:CUREI_01320, cuv:CUREI_01420, ams:AMIS_2800, cuv:CUREI_01275